Generated by homology with MetaCyc database (JunGeng/Microbiota-D3): 3-methylbutanol biosynthesis (engineered)
Organism: Streptococcus gallolyticus subsp. gallolyticus DSM 16831
3 reactions and 2 genes.

reaction | equation | compartment | EC | gene rule | PMID
(2R,3S)-3-isopropylmalate hydro-lyase (2-isopropylmaleate-forming) | (2R,3S)-3-isopropylmalate <=> 2-isopropylmaleate + H2O | system | - | WP_012961743.1 | -
3-isopropylmalate dehydratase;(2S)-2-isopropylmalate hydro-lyase (2-isopropylmaleate-forming) | 2-isopropylmaleate + H2O <=> (2S)-2-isopropylmalate | system | - | WP_012961743.1 | -
2-isopropylmalate synthase | 3-methyl-2-oxobutanoate + acetyl-CoA + H2O => (2S)-2-isopropylmalate + CoA + H+ | system | 2.3.3.13 | WP_061459958.1 | -